Glucocorticoid biosynthesis in Homo sapiens
Subsystem of blankName (saracardoso/Metabolic_Models), a genome-scale metabolic model of Homo sapiens. It holds 11 reactions and 8 genes.

reaction | equation | compartment | EC | gene rule | PMID
MAR01979 | NAD+ + pregnenolone => H+ + NADH + pregn-5-ene-3,20-dione | cytosol | 1.1.1.145 | HSD3B1 or HSD3B2 | 2243100, 2770297, 1944309, 12832414 Closed in the default model.
MAR01980 | pregn-5-ene-3,20-dione => progesterone | cytosol | 5.3.3.1 | HSD3B1 or HSD3B2 | 2243100, 2770297, 1944309, 12832414 Closed in the default model.
MAR01981 | H+ + NADPH + O2 + progesterone => 17alpha-hydroxyprogesterone + H2O + NADP+ | cytosol | 1.14.99.9 | CYP17A1 | 10406467
MAR01985 | 17alpha-hydroxyprogesterone + NADPH + O2 => 4-androstene-3,17-dione + acetate + H2O + NADP+ | cytosol | 1.14.99.- | CYP17A1 or BCO2 | 7578007, 10049998, 10049998, 7578007
MAR01988 | 17alpha-hydroxyprogesterone + H+ + NADPH + O2 => 11-deoxycortisol + H2O + NADP+ | cytosol | 1.14.99.10 | CYP21A2 | 3487786, 3038528 Closed in the default model.
MAR01987 | 17alpha-hydroxyprogesterone + NADPH + O2 <=> 4-androstene-3,17-dione + acetate + H2O + NADP+ | endoplasmic reticulum | 1.14.99.- | CYP17A1 or BCO2 | 7578007, 10049998, 10049998, 7578007
MAR01995 | 11-deoxycortisol + H+ + NADPH + O2 => cortisol + H2O + NADP+ | mitochondria | 1.14.15.4 | CYP11B1 or CYP11B2 | 2592361, 1741400, 9536209 Closed in the default model.
MAR02000 | cortisol + H+ + 2 NADPH + O2 => 11beta-hydroxyandrost-4-ene-3,17-dione + acetate + 2 H2O + 2 NADP+ | mitochondria | 1.14.15.4, 1.14.99.- | CYP17A1 or CYP11B1 or CYP11B2 or BCO2 | 10049998
MAR01996 | cortisol + NADP+ => cortisone + H+ + NADPH | cytosol | 1.1.1.146 | HSD11B1 | 1885595
MAR01999 | cortisol + H+ + 2 NADPH + O2 => 11beta-hydroxyandrost-4-ene-3,17-dione + acetate + 2 H2O + 2 NADP+ | cytosol | 1.14.15.4, 1.14.99.9 | CYP17A1 or CYP11B1 or CYP11B2 or BCO2 | 10049998
MAR02001 | cortisol + H+ + 2 NADPH + O2 => 11beta-hydroxyandrost-4-ene-3,17-dione + acetate + 2 H2O + 2 NADP+ | endoplasmic reticulum | 1.14.15.4, 1.14.99.- | CYP17A1 or CYP11B1 or CYP11B2 or BCO2 | 10049998 Closed in the default model.

Genes: HSD3B1, HSD3B2, CYP17A1, BCO2, CYP21A2, CYP11B1, CYP11B2, HSD11B1